Cardiolipin Biosynthesis CL(i-12:0/a-21:0/i-22:0/25:0) (SMP0548892)

Organism: Bos taurus
Category: Metabolite Pathway / Metabolic
Propagated by homology from SMP0370151

Reactions among these elements:
1. Dihydroxyacetone phosphate + NADH => Glycerol 3-phosphate + NAD; catalyst: Glycerol-3-phosphate dehydrogenase [NAD(+)], cytoplasmic (GPD1)
2. Isododecanoyl-CoA + Glycerol 3-phosphate => Coenzyme A + LysoPA(i-12:0/0:0); catalyst: Glycerol-3-phosphate acyltransferase
3. LysoPA(i-12:0/0:0) + Anteisoheneicosanoyl-CoA => PA(i-12:0/a-21:0) + Coenzyme A; catalyst: 1-Acyl-sn-glycerol-3-phosphate acyltransferase epsilon
4. Cytidine triphosphate + PA(i-12:0/a-21:0) => Pyrophosphate + CDP-DG(i-12:0/a-21:0); catalyst: Phosphatidate cytidylyltransferase 2
5. CDP-DG(i-12:0/a-21:0) + Glycerol 3-phosphate => PGP(i-12:0/a-21:0) + Cytidine monophosphate; catalyst: CDP-diacylglycerol--glycerol-3-phosphate 3-phosphatidyltransferase, mitochondrial

Proteins:
Glycerol-3-phosphate dehydrogenase [NAD(+)], cytoplasmic (GPD1, Q5EA88); Glycerol-3-phosphate dehydrogenase [NAD(+)], cytoplasmic (GPD1, Q2HJE6); Phosphatidate cytidylyltransferase 2 (CDS2, A0JNC1); CDP-diacylglycerol--glycerol-3-phosphate 3-phosphatidyltransferase, mitochondrial (PGS1, Q2KJ28); Glycerol-3-phosphate acyltransferase; 1-Acyl-sn-glycerol-3-phosphate acyltransferase epsilon; Phosphatidylglycerophosphatase and protein-tyrosine phosphatase 1; Cardiolipin synthase

Genes in the diagram:
GPAM, AGPAT4, PTPMT1, CRLS1

Metabolites:
Anteisoheneicosanoyl-CoA; CDP-DG(i-12:0/a-21:0); Coenzyme A; Cytidine monophosphate; Cytidine triphosphate; Dihydroxyacetone phosphate; Glycerol 3-phosphate; Hydrogen Ion; Isododecanoyl-CoA; LysoPA(i-12:0/0:0); NAD; NADH; PA(i-12:0/a-21:0); PG(16:0/16:0); PGP(i-12:0/a-21:0); Phosphate; Pyrophosphate; Water

Description:
Cardiolipin (CL) is an important component of the inner mitochondrial membrane where it constitutes about 20% of the total lipid composition. It is essential for the optimal function of numerous enzymes that are involved in mitochondrial energy metabolism (Wikipedia). Cardiolipin biosynthesis occurs mainly in the mitochondria, but there also exists an alternative synthesis route for CDP-diacylglycerol that takes place in the endoplasmic reticulum. This second route may supplement this pathway. All membrane-localized enzymes are coloured dark green in the image. First, dihydroxyacetone phosphate (or glycerone phosphate) from glycolysis is used by the cytosolic enzyme glycerol-3-phosphate dehydrogenase [NAD(+)] to synthesize sn-glycerol 3-phosphate. Second, the mitochondrial outer membrane enzyme glycerol-3-phosphate acyltransferase esterifies an acyl-group to the sn-1 position of sn-glycerol 3-phosphate to form 1-acyl-sn-glycerol 3-phosphate (lysophosphatidic acid or LPA). Third, the enzyme 1-acyl-sn-glycerol-3-phosphate acyltransferase converts LPA into phosphatidic acid (PA or 1,2-diacyl-sn-glycerol 3-phosphate) by esterifying an acyl-group to the sn-2 position of the glycerol backbone. PA is then transferred to the inner mitochondrial membrane to continue cardiolipin synthesis. Fourth, magnesium-dependent phosphatidate cytidylyltransferase catalyzes the conversion of PA into CDP-diacylglycerol. Fifth, CDP-diacylglycerol--glycerol-3-phosphate 3-phosphatidyltransferase synthesizes phosphatidylglycerophosphate (PGP). Sixth, phosphatidylglycerophosphatase and protein-tyrosine phosphatase dephosphorylates PGP to form phosphatidylglycerol (PG). Last, cardiolipin synthase catalyzes the synthesis of cardiolipin by transferring a phosphatidyl group from a second CDP-diacylglycerol to PG. It requires a divalent metal cation cofactor.

References:
PMID 16305752, PMID 16276094, PMID 19393038